One subsystem of AGORA2 Acinetobacter baumannii AB TG2023, a genome-scale metabolic model of Acinetobacter baumannii AB TG2023, version 2.01: 11 reactions and 21 genes.

1. Acetyl Coenzyme A C-Acetyltransferase, EC 2.3.1.9
   2 Acetyl-CoA <=> Acetoacetyl-CoA + CoA  (cytosol)
   Genes: (B773_RS0101580 or B773_RS0108420 or B773_RS0108465 or B773_RS0112770 or B773_RS0105570) or (B773_RS0108465 or B773_RS0101580 or B773_RS0105570 or B773_RS0108420 or B773_RS0100570 or B773_RS0107985 or B773_RS0112290 or B773_RS0112770)

2. anthranilate synthase, EC 4.1.3.27
   chorismate + L-glutamine => anthranilate + L-glutamate + H+ + Pyruvate  (cytosol)
   Genes: 1221276.3.2195_2.peg or 1221276.3.232_1.peg

3. anthranilate phosphoribosyltransferase, EC 2.4.2.18
   anthranilate + 5-Phospho-alpha-D-ribose 1-diphosphate => Diphosphate + N-(5-Phospho-D-ribosyl)anthranilate  (cytosol)
   Genes: 1221276.3.2198_5.peg

4. phosphoribosylanthranilate isomerase, EC 5.3.1.24
   N-(5-Phospho-D-ribosyl)anthranilate <=> 1-(2-Carboxyphenylamino)-1-deoxy-D-ribulose 5-phosphate  (cytosol)
   Genes: 1221276.3.1562_6.peg

5. indole-3-glycerol-phosphate synthase, EC 4.1.1.48
   1-(2-Carboxyphenylamino)-1-deoxy-D-ribulose 5-phosphate + H+ => C-(3-Indolyl)-glycerol 3-phosphate + CO2 + H2O  (cytosol)
   Genes: 1221276.3.2199_9.peg

6. tryptophan synthase (indoleglycerol phosphate), EC 4.2.1.20
   C-(3-Indolyl)-glycerol 3-phosphate + L-serine => Glyceraldehyde 3-phosphate + H2O + L-tryptophan  (cytosol)
   Genes: 1221276.3.1563_11.peg or 1221276.3.1569_10.peg

7. (1S,2R)-1-C-(indol-3-yl)glycerol 3-phosphate, EC 4.2.1.20
   C-(3-Indolyl)-glycerol 3-phosphate <=> Glyceraldehyde 3-phosphate + Indole  (cytosol)
   Genes: B773_RS0108340 and B773_RS0108315

8. tryptophan synthase (indole), EC 4.2.1.122, 4.2.1.20
   Indole + L-serine => H2O + L-tryptophan  (cytosol)
   Genes: B773_RS0108315 and B773_RS0108340

9. anthranilate synthase 2, EC 4.1.3.27
   chorismate + Ammonium => anthranilate + H2O + H+ + Pyruvate  (cytosol)
   Genes: B773_RS0101225 and B773_RS0111485

10. N-Formyl-L-Kynurenine Amidohydrolase, EC 3.5.1.9
   N-formyl-L-kynurenine + H2O => L-kynurenine + Formate + H+  (cytosol)
   Genes: B773_RS0109565

11. 3-Hydroxy-L-Kynurenine Hydrolase, EC 3.7.1.3
   H2O + 3-hydroxy-L-kynurenine => 3-hydroxyanthranilate + L-alanine  (cytosol)
   Genes: B773_RS0109555

Genes: B773_RS0101580, B773_RS0108420, B773_RS0108465, B773_RS0112770, B773_RS0105570, B773_RS0100570, B773_RS0107985, B773_RS0112290, 1221276.3.2198_5.peg, 1221276.3.2195_2.peg, 1221276.3.232_1.peg, B773_RS0101225, B773_RS0111485, B773_RS0109565, B773_RS0109555, 1221276.3.2199_9.peg, 1221276.3.1562_6.peg, 1221276.3.1563_11.peg, 1221276.3.1569_10.peg, B773_RS0108315, B773_RS0108340

Subsystem: Tryptophan metabolism